One subsystem of SRR9205876.asm1 (Gibbons-Lab/2021_microbiome_course_data), a genome-scale metabolic model of an organism or community that the file does not name: 14 reactions and 15 genes.
The model file names no subsystems; reactions are grouped by the subsystem or pathway that their identifiers have in BiGG, VMH, KEGG or MetaCyc, so a group may be only a fragment of its pathway.

- 4-Hydroxy-L-threonine ⇌ Glycolaldehyde + Glycine in the cytosol. 4-hydroxy-L-threonine aldolase, no gene assigned.
- L-Serine + 5,6,7,8-Tetrahydrofolate ⇌ Glycine + H2O + 5,10-Methylenetetrahydrofolate in the cytosol. Glycine hydroxymethyltransferase, reversible (EC 2.1.2.1), encoded by k141_37_58. Rhea 15481, 15482; KEGG R00945; MetaNetX MNXR100142.
- Acetyl-CoA + Glycine ⇌ L-2-Amino-3-oxobutanoate + CoA in the cytosol. Glycine C-acetyltransferase (EC 2.3.1.29, 2.3.1.37), encoded by k141_34_169. Rhea 20736, 20737; KEGG R00371; MetaNetX MNXR100313.
- (S)-2-Hydroxyglutarate + NAD+ ⇌ 2-Oxoglutarate + H+ + NADH in the cytosol. (S)-alpha-hydroxyglutarate dehydrogenase (EC 1.1.1.272, 1.1.1.399), encoded by k141_27_182. MetaNetX MNXR95630.
- NADP+ + D-Serine ⇌ 2-Aminomalonate semialdehyde + H+ + NADPH in the cytosol. D-serine dehydrogenase, encoded by k141_14_79. Rhea 30107, 30108; MetaNetX MNXR97797.
- NADP+ + L-Serine ⇌ 2-Aminomalonate semialdehyde + H+ + NADPH in the cytosol. L-serine dehydrogenase (EC 1.1.1.276), encoded by k141_14_79. Rhea 21596, 21597; KEGG R06126; MetaNetX MNXR101242.
- L-Aspartate 4-semialdehyde + H+ + NADH → L-Homoserine + NAD+ in the cytosol. Homoserine dehydrogenase  NADH   irreversible (EC 1.1.1.3), encoded by k141_53_127. Rhea 15757, 15758; KEGG R01773; MetaNetX MNXR100735.
- 3-Phospho-D-glycerate + NAD+ → 3-Phosphohydroxypyruvate + H+ + NADH in the cytosol. Phosphoglycerate dehydrogenase (EC 1.1.1.95), encoded by k141_27_182 or k141_40_55 or k141_53_116 or k141_53_158. Rhea 12641, 12642; KEGG R01513; MetaNetX MNXR102527.
- 3-Phosphohydroxypyruvate + L-Glutamate → 2-Oxoglutarate + O-Phospho-L-serine in the cytosol. Phosphoserine transaminase (EC 2.6.1.52), encoded by k141_53_159. Rhea 14329, 14330; KEGG R04173; MetaNetX MNXR103225.
- H2O + O-Phospho-L-serine → Phosphate + L-Serine in the cytosol. Phosphoserine phosphatase (L-serine) (EC 3.1.3.3), encoded by k141_53_217. Rhea 21208, 21209; KEGG R00582; MetaNetX MNXR103260.
- L-Serine → Ammonium + Pyruvate in the cytosol. L-serine deaminase (EC 4.3.1.15, 4.3.1.17, 4.3.1.19), encoded by k141_27_159 or k141_47_434. Rhea 19169, 19170; KEGG R00220, R00223; MetaNetX MNXR104339.
- H2O + O-Phospho-L-serine → Phosphate + L-Serine in the periplasm. Phospho-L-serine phosphatase (periplasmic) (EC 3.1.3.3), encoded by k141_33_4. Rhea 21208, 21209; KEGG R00582; MetaNetX MNXR103260.
- D-Serine → Ammonium + Pyruvate in the cytosol. D-serine deaminase (EC 4.3.1.18), encoded by k141_27_159. Rhea 13977, 13978; KEGG R00221; MetaNetX MNXR104338.
- NAD+ + L-Threonine → L-2-Amino-3-oxobutanoate + H+ + NADH in the cytosol. L-threonine dehydrogenase (EC 1.1.1.103), encoded by k141_34_27 or k141_47_245. Rhea 13161, 13162; KEGG R01465; MetaNetX MNXR103402.

Subsystem: Glycine and Serine Metabolism